One subsystem of reference_database_300 (csiro/PLUM), a genome-scale metabolic model of Pseudomonas aeruginosa PAO1: 4 reactions and 7 genes.
The model file names no subsystems; reactions are grouped by the subsystem or pathway that their identifiers have in BiGG, VMH, KEGG or MetaCyc, so a group may be only a fragment of its pathway.

- Ethanolamine → Acetaldehyde + Ammonium in the cytosol. ethanolamine ammonia-lyase (EC 4.3.1.7), encoded by eutB [PA4024] and PA4025.
- UDP-N-acetyl-D-glucosamine ⇌ UDP-N-acetyl-D-mannosamine in the cytosol. UDP-N-acetylglucosamine 2-epimerase (EC 5.1.3.14), encoded by wbpI [PA3148].
- Undecaprenyl-diphospho-N-acetylmuramoyl-L-alanyl-D-glutamyl-meso-2,6-diaminopimeloyl-D-alanyl-D-alanine + UDP-N-acetyl-D-glucosamine → UDP + H+ + Undecaprenyl-diphospho-N-acetylmuramoyl-(N-acetylglucosamine)-L-alanyl-D-glutamyl-meso-2,6-diaminopimeloyl-D-alanyl-D-alanine in the cytosol. UDP-N-acetylglucosamine-N-acetylmuramyl-(pentapeptide)pyrophosphoryl-undecaprenol N-acetylglucosamine transferase (EC 2.4.1.227), encoded by murG [PA4412].
- H2O + 2 NAD+ + UDPglucose ⇌ UDP-D-glucuronate + 3 H+ + 2 NADH in the cytosol. UDPglucose 6-dehydrogenase (EC 1.1.1.22), encoded by PA3559 or PA2022 or algD [PA3540].

Genes: eutB, PA4025, wbpI, murG, PA3559, PA2022, algD

Subsystem: Cell Envelope Biosynthesis